2-Oxocarboxylic acid metabolism in an organism or community that the file does not name
Subsystem of lista-GEM (LabFisUFV/lista-GEM), a genome-scale metabolic model of an organism or community that the file does not name. It holds 54 reactions and 32 genes.
The model file names no subsystems; reactions are grouped by the subsystem or pathway that their identifiers have in BiGG, VMH, KEGG or MetaCyc, so a group may be only a fragment of its pathway.

1. 2-methylcitrate synthase, EC 2.3.3.1
   H2O + oxaloacetate + propionyl-CoA => 2-methylcitrate + CoA + H+  (mitochondrion)
   Genes: ODQ74140.1 or ODQ76391.1
   Note: Included by getModelFromHomology

2. 2-oxo-4-methyl-3-carboxypentanoate decarboxylation, EC 2.6.1.42
   (2S)-2-isopropyl-3-oxosuccinate + H+ => 4-methyl-2-oxopentanoate + CO2  (mitochondrion)
   Genes: ODQ72828.1 or ODQ75243.1
   Note: Included by getModelFromHomology

3. leucine transaminase, EC 2.6.1.42
   2-oxoglutarate + L-leucine <=> 4-methyl-2-oxopentanoate + L-glutamate  (mitochondrion)
   Genes: ODQ72828.1 or ODQ75243.1
   Note: Included by getModelFromHomology

4. acteylornithine transaminase, EC 2.6.1.11
   2-acetamido-5-oxopentanoate + L-glutamate => 2-oxoglutarate + N(2)-acetyl-L-ornithine  (mitochondrion)
   Genes: ODQ75857.1
   Note: Included by getModelFromHomology

5. isoleucine transaminase, EC 2.6.1.42
   2-oxoglutarate + L-isoleucine <=> (S)-3-methyl-2-oxopentanoate + L-glutamate  (mitochondrion)
   Genes: ODQ72828.1 or ODQ75243.1
   Note: Included by getModelFromHomology

6. aspartate transaminase, EC 2.6.1.1
   L-glutamate + oxaloacetate => 2-oxoglutarate + L-aspartate  (mitochondrion)
   Genes: ODQ71164.1 or ODQ72051.1
   Note: Included by getModelFromHomology

7. L-alanine transaminase, EC 2.6.1.2
   2-oxoglutarate + L-alanine <=> L-glutamate + pyruvate  (mitochondrion)
   Genes: ODQ72596.1
   Note: Included by getModelFromHomology

8. N-acteylglutamate synthase, EC 2.3.1.1, 2.3.1.35
   acetyl-CoA + L-glutamate => CoA + H+ + N-acetyl-L-glutamate  (mitochondrion)
   Genes: ODQ73102.1
   Note: Included by getModelFromHomology

9. acetylglutamate kinase, EC 1.2.1.38, 2.7.2.8
   ATP + N-acetyl-L-glutamate => ADP + N-acetyl-L-gamma-glutamyl phosphate  (mitochondrion)
   Genes: ODQ69693.1
   Note: Included by getModelFromHomology

10. N-acetyl-g-glutamyl-phosphate reductase, EC 1.2.1.38, 2.7.2.8
   H+ + N-acetyl-L-gamma-glutamyl phosphate + NADPH => 2-acetamido-5-oxopentanoate + NADP(+) + phosphate  (mitochondrion)
   Genes: ODQ69693.1
   Note: Included by getModelFromHomology

11. isocitrate dehydrogenase, EC 1.1.1.42
   isocitrate + NADP(+) => 2-oxoglutarate + CO2 + NADPH  (mitochondrion)
   Genes: ODQ71238.1
   Note: Included by getModelFromHomology

12. L-erythro-4-hydroxyglutamate:2-oxoglutarate aminotransferase, EC 2.6.1.1
   2-oxoglutarate + erythro-4-hydroxy-L-glutamic acid => 4-hydroxy-2-oxoglutarate + L-glutamate  (mitochondrion)
   Genes: ODQ71164.1 or ODQ72051.1
   Note: Included by getModelFromHomology

13. ornithine transacetylase, EC 2.3.1.1, 2.3.1.35
   L-glutamate + N(2)-acetyl-L-ornithine => N-acetyl-L-glutamate + ornithine  (mitochondrion)
   Genes: ODQ73102.1
   Note: Included by getModelFromHomology

14. valine transaminase, mitochondiral, EC 2.6.1.42
   2-oxoglutarate + L-valine <=> 3-methyl-2-oxobutanoate + L-glutamate  (mitochondrion)
   Genes: ODQ72828.1 or ODQ75243.1
   Note: Included by getModelFromHomology

15. 2-isopropylmalate synthase, EC 2.3.3.13
   3-methyl-2-oxobutanoate + acetyl-CoA + H2O => 2-isopropylmalate + CoA + H+  (mitochondrion)
   Genes: ODQ71171.1
   Note: Included by getModelFromHomology

16. homocitrate synthase, EC 2.3.3.14
   2-oxoglutarate + acetyl-CoA + H2O => CoA + H+ + homocitrate  (mitochondrion)
   Genes: ODQ74531.1
   Note: Included by getModelFromHomology

17. 2-methylcitrate dehydratase, EC 4.2.1.36
   homocitrate <=> but-1-ene-1,2,4-tricarboxylic acid + H2O  (mitochondrion)
   Genes: ODQ72629.1
   Note: Included by getModelFromHomology

18. homoacontinate hydratase, EC 4.2.1.36
   but-1-ene-1,2,4-tricarboxylic acid + H2O <=> homoisocitrate  (mitochondrion)
   Genes: ODQ71902.1 or ODQ72528.1 or ODQ72629.1 or ODQ71902.1 or ODQ72528.1
   Note: Included by getModelFromHomology

19. homoisocitrate dehydrogenase, EC 1.1.1.87
   homoisocitrate + NAD => 2-oxoadipic acid + CO2 + H+ + NADH  (mitochondrion)
   Genes: ODQ68909.1 or ODQ71761.1 or ODQ71778.1
   Note: Included by getModelFromHomology

20. 2-aceto-2-hydroxybutanoate synthase, EC 2.2.1.6
   2-oxobutanoate + H+ + pyruvate => (S)-2-acetyl-2-hydroxybutanoate + CO2  (mitochondrion)
   Genes: (ODQ72120.1 and ODQ76162.1) or ODQ76162.1
   Note: Included by getModelFromHomology

21. ketol-acid reductoisomerase (2-aceto-2-hydroxybutanoate), EC 1.1.1.86
   (S)-2-acetyl-2-hydroxybutanoate + H+ + NADPH => (2R,3R)-2,3-dihydroxy-3-methylpentanoate + NADP(+)  (mitochondrion)
   Genes: ODQ74361.1
   Note: Included by getModelFromHomology

22. dihydroxy-acid dehydratase (2,3-dihydroxy-3-methylpentanoate), EC 4.2.1.9
   (2R,3R)-2,3-dihydroxy-3-methylpentanoate => (S)-3-methyl-2-oxopentanoate + H2O  (mitochondrion)
   Genes: ODQ69780.1 or ODQ69780.1
   Note: Included by getModelFromHomology

23. acetolactate synthase, EC 2.2.1.6
   H+ + 2 pyruvate => 2-acetyllactic acid + CO2  (mitochondrion)
   Genes: (ODQ72120.1 and ODQ76162.1) or ODQ76162.1
   Note: Included by getModelFromHomology

24. acetohydroxy acid isomeroreductase, EC 1.1.1.86
   2-acetyllactic acid + H+ + NADPH => (R)-2,3-dihydroxy-3-methylbutanoate + NADP(+)  (mitochondrion)
   Genes: ODQ74361.1
   Note: Included by getModelFromHomology

25. dihydroxy-acid dehydratase (2,3-dihydroxy-3-methylbutanoate), EC 4.2.1.9
   (R)-2,3-dihydroxy-3-methylbutanoate => 3-methyl-2-oxobutanoate + H2O  (mitochondrion)
   Genes: ODQ69780.1 or ODQ69780.1
   Note: Included by getModelFromHomology

26. 3-isopropylmalate dehydratase, EC 4.2.1.33
   (2R,3S)-3-isopropylmalate <=> 2-isopropylmaleic acid + H2O  (cytoplasm)
   Genes: ODQ71108.1
   Note: Included by getModelFromHomology

27. 2-isopropylmalate hydratase, EC 4.2.1.33
   2-isopropylmaleic acid + H2O <=> 2-isopropylmalate  (cytoplasm)
   Genes: ODQ71108.1
   Note: Included by getModelFromHomology

28. 3-isopropylmalate dehydrogenase, EC 1.1.1.85
   (2R,3S)-3-isopropylmalate + NAD => (2S)-2-isopropyl-3-oxosuccinate + H+ + NADH  (cytoplasm)
   Genes: ODQ68909.1 or ODQ74100.1
   Note: Included by getModelFromHomology

29. 2-oxo-4-methyl-3-carboxypentanoate decarboxylation, EC 2.6.1.42
   (2S)-2-isopropyl-3-oxosuccinate + H+ => 4-methyl-2-oxopentanoate + CO2  (cytoplasm)
   Genes: ODQ72828.1 or ODQ75243.1
   Note: Included by getModelFromHomology

30. leucine transaminase, EC 2.6.1.42
   2-oxoglutarate + L-leucine <=> 4-methyl-2-oxopentanoate + L-glutamate  (cytoplasm)
   Genes: ODQ72828.1 or ODQ75243.1
   Note: Included by getModelFromHomology

31. 2-aminoadipate transaminase, EC 2.6.1.39, 2.6.1.57, 2.6.1.7
   2-oxoadipic acid + L-glutamate <=> 2-oxoglutarate + L-2-aminoadipate  (cytoplasm)
   Genes: ODQ72953.1
   Note: Included by getModelFromHomology

32. aspartate transaminase, EC 2.6.1.1
   2-oxoglutarate + L-aspartate <=> L-glutamate + oxaloacetate  (cytoplasm)
   Genes: ODQ71164.1 or ODQ72051.1
   Note: Included by getModelFromHomology

33. isoleucine transaminase, EC 2.6.1.42
   2-oxoglutarate + L-isoleucine <=> (S)-3-methyl-2-oxopentanoate + L-glutamate  (cytoplasm)
   Genes: ODQ72828.1 or ODQ75243.1
   Note: Included by getModelFromHomology

34. phenylalanine transaminase, EC 2.6.1.39, 2.6.1.57
   2-oxoglutarate + L-phenylalanine <=> keto-phenylpyruvate + L-glutamate  (cytoplasm)
   Genes: ODQ70471.1 or ODQ70511.1
   Note: Included by getModelFromHomology

35. tyrosine transaminase, EC 2.6.1.39, 2.6.1.57
   3-(4-hydroxyphenyl)pyruvate + L-glutamate <=> 2-oxoglutarate + L-tyrosine  (cytoplasm)
   Genes: ODQ70471.1 or ODQ70511.1
   Note: Included by getModelFromHomology

36. L-erythro-4-hydroxyglutamate:2-oxoglutarate aminotransferase, EC 2.6.1.1
   2-oxoglutarate + erythro-4-hydroxy-L-glutamic acid => 4-hydroxy-2-oxoglutarate + L-glutamate  (cytoplasm)
   Genes: ODQ71164.1 or ODQ72051.1
   Note: Included by getModelFromHomology

37. valine transaminase, EC 2.6.1.42
   2-oxoglutarate + L-valine <=> 3-methyl-2-oxobutanoate + L-glutamate  (cytoplasm)
   Genes: ODQ72828.1 or ODQ75243.1
   Note: Included by getModelFromHomology

38. 2-isopropylmalate synthase, EC 2.3.3.13
   3-methyl-2-oxobutanoate + acetyl-CoA + H2O => 2-isopropylmalate + CoA + H+  (cytoplasm)
   Genes: ODQ71171.1
   Note: Included by getModelFromHomology

39. tryptophan transaminase, EC 2.6.1.39, 2.6.1.57
   2-oxoglutarate + L-tryptophan => indole-3-pyruvate + L-glutamate  (cytoplasm)
   Genes: ODQ70471.1 or ODQ70511.1
   Note: Included by getModelFromHomology

40. aspartate kinase, EC 2.7.2.4
   ATP + L-aspartate => 4-phospho-L-aspartate + ADP  (cytoplasm)
   Genes: ODQ76338.1
   Note: Included by getModelFromHomology

41. aspartate-semialdehyde dehydrogenase, EC 1.2.1.11
   4-phospho-L-aspartate + H+ + NADPH => L-aspartate 4-semialdehyde + NADP(+) + phosphate  (cytoplasm)
   Genes: ODQ72485.1
   Note: Included by getModelFromHomology

42. isocitrate dehydrogenase (NADP), EC 1.1.1.42
   isocitrate + NADP(+) => 2-oxoglutarate + CO2 + NADPH  (cytoplasm)
   Genes: ODQ71238.1
   Note: Included by getModelFromHomology

43. citrate synthase, EC 2.3.3.1
   acetyl-CoA + H2O + oxaloacetate => citrate + CoA + H+  (mitochondrion)
   Genes: ODQ74140.1 or ODQ76391.1
   Note: Included by getModelFromHomology

44. citrate to cis-aconitate(3-), EC 4.2.1.3
   citrate <=> cis-aconitate + H2O  (mitochondrion)
   Genes: ODQ71902.1 or ODQ72528.1 or ODQ71902.1 or ODQ72528.1
   Note: Included by getModelFromHomology

45. cis-aconitate(3-) to isocitrate, EC 4.2.1.3
   cis-aconitate + H2O <=> isocitrate  (mitochondrion)
   Genes: ODQ71902.1 or ODQ72528.1 or ODQ71902.1 or ODQ72528.1
   Note: Included by getModelFromHomology

46. isocitrate dehydrogenase (NAD+), EC 1.1.1.41
   isocitrate + NAD => 2-oxoglutarate + CO2 + NADH  (mitochondrion)
   Genes: ODQ68909.1 or ODQ71761.1 or ODQ73490.1 or ODQ68909.1 or ODQ71761.1 or ODQ73490.1
   Note: Included by getModelFromHomology

47. citrate to cis-aconitate(3-), cytoplasmic, EC 4.2.1.3
   citrate <=> cis-aconitate + H2O  (cytoplasm)
   Genes: ODQ71902.1 or ODQ72528.1 or ODQ71902.1 or ODQ72528.1
   Note: Included by getModelFromHomology

48. cis-aconitate(3-) to isocitrate, EC 4.2.1.3
   cis-aconitate + H2O <=> isocitrate  (cytoplasm)
   Genes: ODQ71902.1 or ODQ72528.1 or ODQ71902.1 or ODQ72528.1
   Note: Included by getModelFromHomology

49. homocitrate synthase, EC 2.3.3.14
   2-oxoglutarate + acetyl-CoA + H2O => CoA + H+ + homocitrate  (nucleus)
   Genes: ODQ74531.1
   Note: Included by getModelFromHomology

50. isocitrate dehydrogenase (NADP+), peroxisomal, EC 1.1.1.42
   isocitrate + NADP(+) => 2-oxoglutarate + CO2 + NADPH  (peroxisome)
   Genes: ODQ71238.1
   Note: Included by getModelFromHomology

51. aspartate transaminase, EC 2.6.1.1
   2-oxoglutarate + L-aspartate <=> L-glutamate + oxaloacetate  (peroxisome)
   Genes: ODQ71164.1 or ODQ72051.1
   Note: Included by getModelFromHomology

52. tyrosine transaminase, EC 2.6.1.1
   3-(4-hydroxyphenyl)pyruvate + L-glutamate => 2-oxoglutarate + L-tyrosine  (peroxisome)
   Genes: ODQ71164.1 or ODQ72051.1
   Note: Included by getModelFromHomology

53. L-erythro-4-hydroxyglutamate:2-oxoglutarate aminotransferase, EC 2.6.1.1
   2-oxoglutarate + erythro-4-hydroxy-L-glutamic acid => 4-hydroxy-2-oxoglutarate + L-glutamate  (peroxisome)
   Genes: ODQ71164.1 or ODQ72051.1
   Note: Included by getModelFromHomology

54. citrate synthase, peroxisomal, EC 2.3.3.16
   acetyl-CoA + H2O + oxaloacetate => citrate + CoA + H+  (peroxisome)
   Genes: ODQ75459.1
   Note: Included by getModelFromHomology

Genes: ODQ72120.1, ODQ76162.1, ODQ72953.1, ODQ71108.1, ODQ71171.1, ODQ72629.1, ODQ74140.1, ODQ76391.1, ODQ72828.1, ODQ75243.1, ODQ68909.1, ODQ74100.1, ODQ74361.1, ODQ69693.1, ODQ75857.1, ODQ76338.1, ODQ71164.1, ODQ72051.1, ODQ72485.1, ODQ71902.1, ODQ72528.1, ODQ75459.1, ODQ69780.1, ODQ74531.1, ODQ71761.1, ODQ71778.1, ODQ73490.1, ODQ71238.1, ODQ72596.1, ODQ73102.1, ODQ70471.1, ODQ70511.1